AGORA2 Clostridioides difficile 6503: Fructose and mannose metabolism
Organism: Clostridioides difficile 6503
16 reactions and 31 genes.

reaction | equation | compartment | EC | gene rule | PMID
ETLPT: ATP:erythritol 4-phosphotransferase | ATP + Erythritol ⇌ ADP + D-Erythritol 4-phosphate | cytosol | - | CDF6503_RS0116890 or WP_038810117.1 or WP_038811618.1 or CDF6503_RS0113950 or CDF6503_RS0102510 | -
FBA2: D-Fructose 1-Phosphate D-Glyceraldehyde-3-Phosphate-Lyase | D-Fructose 1-phosphate ⇌ Dihydroxyacetone phosphate + D-Glyceraldehyde | cytosol | 4.1.2.13 | CDF6503_RS0107985 or CDF6503_RS0116455 | -
TRIOK: Triokinase | ATP + D-Glyceraldehyde → ADP + Glyceraldehyde 3-phosphate + H+ | cytosol | 2.7.1.28 | WP_038811998.1 or CDF6503_RS0116810 | -
FBP26: Fructose-2, 6-Bisphosphate 2-Phosphatase | beta-D-fructofuranose 2,6-bisphosphate(4-) + H2O → D-Fructose 6-phosphate + phosphate | cytosol | 3.1.3.46 | CDF6503_RS0109395 | -
ADP1P: ADP:D-fructose-6-phosphate 1-phosphotransferase | ADP + D-Fructose 6-phosphate ⇌ AMP + D-Fructose 1,6-bisphosphate + H+ | cytosol | - | CDF6503_RS0104075 or WP_038810371.1 | -
M1PD: mannitol-1-phosphate 5-dehydrogenase | D-Mannitol 1-phosphate + NAD+ ⇌ D-Fructose 6-phosphate + H+ + NADH | cytosol | 1.1.1.17 | (WP_038810883.1 or CDF6503_RS0108670) or (CDF6503_RS0108670 or WP_038810883.1) | -
MAN6PI: Mannose-6-Phosphate Isomerase | D-Mannose 6-phosphate ⇌ D-Fructose 6-phosphate | cytosol | 5.3.1.8 | CDF6503_RS0101745 or WP_003430987.1 | -
SBTPD: sorbitol-6-phosphate dehydrogenase | NAD+ + D-Sorbitol 6-phosphate ⇌ D-Fructose 6-phosphate + H+ + NADH | cytosol | 1.1.1.140 | CDF6503_RS0102160 or CDF6503_RS0102160 | -
FK: Fucokinase | ATP + L-fucose → ADP + L-Fucose 1-phosphate + H+ | cytosol | 2.7.1.52 | WP_021376324.1 or CDF6503_RS0114980 or WP_038810769.1 or WP_038811724.1 | -
MAN1PT: mannose-1-phosphate guanylyltransferase | GTP + H+ + D-Mannose 1-phosphate → GDP-alpha-D-mannose(2-) + Diphosphate | cytosol | 2.7.7.13 | KNZ77_RS13740 [WP_003426511.1] or KNZ77_RS13740 [WP_003426511.1] | -
MAN1PT2: Mannose-1-Phosphate Guanylyltransferase (GDP) | GDP + H+ + D-Mannose 1-phosphate → GDP-alpha-D-mannose(2-) + phosphate | cytosol | 2.7.7.22 | CDF6503_RS0111495 or CDF6503_RS0111495 | -
PMANM: Phosphomannomutase | D-Mannose 1-phosphate ⇌ D-Mannose 6-phosphate | cytosol | 5.4.2.8 | CDF6503_RS0111490 | -
SBTD_D2: D-Sorbitol Dehydrogenase (D-Fructose Producing) | NAD+ + D-glucitol → D-Fructose + H+ + NADH | cytosol | 1.1.1.14, 1.1.1.15 | WP_004454625.1 | -
HEX7: Hexokinase (D-Fructose:ATP) | ATP + D-Fructose → ADP + D-Fructose 6-phosphate + H+ | cytosol | 2.7.1.1, 2.7.1.4 | WP_038811822.1 or CDF6503_RS0115500 | -
XYLI2: xylose isomerase | D-glucose ⇌ D-Fructose | cytosol | 5.3.1.5 | CDF6503_RS0100455 or WP_021376589.1 | -
SCALDOR: salicylaldehyde:NAD+ oxidoreductase | H2O + NAD+ + Salicylaldehyde ⇌ 2 H+ + NADH + Salicylic acid, o-Hydroxybenzoic acid | cytosol | - | CDF6503_RS0104270 or KNZ77_RS16025 [WP_003422061.1] | -

Genes: CDF6503_RS0104075, WP_038810371.1, CDF6503_RS0116890, WP_038810117.1, WP_038811618.1, CDF6503_RS0113950, CDF6503_RS0102510, CDF6503_RS0107985, CDF6503_RS0116455, CDF6503_RS0109395, WP_021376324.1, CDF6503_RS0114980, WP_038810769.1, WP_038811724.1, WP_038811822.1, CDF6503_RS0115500, WP_038810883.1, CDF6503_RS0108670, KNZ77_RS13740, CDF6503_RS0111495, CDF6503_RS0101745, WP_003430987.1, CDF6503_RS0111490, WP_004454625.1, CDF6503_RS0102160, CDF6503_RS0104270, KNZ77_RS16025, WP_038811998.1, CDF6503_RS0116810, CDF6503_RS0100455, WP_021376589.1